One subsystem of blankName (saracardoso/Metabolic_Models), a genome-scale metabolic model of Homo sapiens: 173 reactions and 4 genes.

reaction | equation | compartment | EC | gene rule | PMID
MAR03538 | cholesterol-ester-laur + H2O -> cholesterol + H+ + lauric acid | lysosome | 3.1.1.13 | LIPA or CEL | -
MAR03539 | cholesterol-ester-tridec + H2O -> cholesterol + H+ + tridecylic acid | lysosome | 3.1.1.13 | LIPA or CEL | -
MAR03540 | cholesterol-ester-myrist + H2O -> cholesterol + H+ + myristic acid | lysosome | 3.1.1.13 | LIPA or CEL | -
MAR03541 | cholesterol-ester-9-tetrade + H2O -> (9E)-tetradecenoic acid + cholesterol + H+ | lysosome | 3.1.1.13 | LIPA or CEL | -
MAR03542 | cholesterol-ester-7-tetrade + H2O -> (7Z)-tetradecenoic acid + cholesterol + H+ | lysosome | 3.1.1.13 | LIPA or CEL | -
MAR03543 | cholesterol-ester-5-tetra + H2O -> cholesterol + H+ + physeteric acid | lysosome | 3.1.1.13 | LIPA or CEL | -
MAR03544 | cholesterol-ester-penta + H2O -> cholesterol + H+ + pentadecylic acid | lysosome | 3.1.1.13 | LIPA or CEL | -
MAR03545 | cholesterol-ester-palm + H2O -> cholesterol + H+ + palmitate | lysosome | 3.1.1.13 | LIPA or CEL | 11230747, 8112342
MAR03546 | cholesterol-ester-7-hexa + H2O -> 7-palmitoleic acid + cholesterol + H+ | lysosome | 3.1.1.13 | LIPA or CEL | -
MAR03547 | cholesterol-ester-palmn + H2O -> cholesterol + H+ + palmitolate | lysosome | 3.1.1.13 | LIPA or CEL | -
MAR03548 | cholesterol-ester-hepta + H2O -> cholesterol + H+ + margaric acid | lysosome | 3.1.1.13 | LIPA or CEL | -
MAR03549 | cholesterol-ester-10-hepta + H2O -> (10Z)-heptadecenoic acid + cholesterol + H+ | lysosome | 3.1.1.13 | LIPA or CEL | -
MAR03550 | cholesterol-ester-9-heptade + H2O -> 9-heptadecylenic acid + cholesterol + H+ | lysosome | 3.1.1.13 | LIPA or CEL | -
MAR03551 | cholesterol-ester-stea + H2O -> cholesterol + H+ + stearate | lysosome | 3.1.1.13 | LIPA or CEL | 11230747, 8112342
MAR03552 | cholesterol-ester-ol + H2O -> cholesterol + H+ + oleate | lysosome | 3.1.1.13 | LIPA or CEL | 11230747, 8112342
MAR03553 | cholesterol-ester-13-octade + H2O -> (13Z)-octadecenoic acid + cholesterol + H+ | lysosome | 3.1.1.13 | LIPA or CEL | -
MAR03554 | cholesterol-ester-cis-vac + H2O -> cholesterol + cis-vaccenic acid + H+ | lysosome | 3.1.1.13 | LIPA or CEL | -
MAR03555 | cholesterol-ester-9-octa + H2O -> cholesterol + elaidate + H+ | lysosome | 3.1.1.13 | LIPA or CEL | -
MAR03556 | cholesterol-ester-7-octade + H2O -> (7Z)-octadecenoic acid + cholesterol + H+ | lysosome | 3.1.1.13 | LIPA or CEL | -
MAR03557 | cholesterol-ester-6,9-octa + H2O -> (6Z,9Z)-octadecadienoic acid + cholesterol + H+ | lysosome | 3.1.1.13 | LIPA or CEL | -
MAR03558 | cholesterol-ester-nanode + H2O -> cholesterol + H+ + nonadecylic acid | lysosome | 3.1.1.13 | LIPA or CEL | -
MAR03559 | cholesterol-ester-eico + H2O -> cholesterol + eicosanoate + H+ | lysosome | 3.1.1.13 | LIPA or CEL | -
MAR03560 | cholesterol-ester-13-eicose + H2O -> (13Z)-eicosenoic acid + cholesterol + H+ | lysosome | 3.1.1.13 | LIPA or CEL | -
MAR03561 | cholesterol-ester-11-eico + H2O -> cholesterol + cis-gondoic acid + H+ | lysosome | 3.1.1.13 | LIPA or CEL | -
MAR03562 | cholesterol-ester-9-eicose + H2O -> 9-eicosenoic acid + cholesterol + H+ | lysosome | 3.1.1.13 | LIPA or CEL | -
MAR03563 | cholesterol-ester-8,11-eico + H2O -> 8,11-eicosadienoic acid + cholesterol + H+ | lysosome | 3.1.1.13 | LIPA or CEL | -
MAR03564 | cholesterol-ester-5,8,11-eico + H2O -> cholesterol + H+ + mead acid | lysosome | 3.1.1.13 | LIPA or CEL | -
MAR03565 | cholesterol-ester-heneico + H2O -> cholesterol + H+ + henicosanoic acid | lysosome | 3.1.1.13 | LIPA or CEL | -
MAR03566 | cholesterol-ester-docosa + H2O -> behenic acid + cholesterol + H+ | lysosome | 3.1.1.13 | LIPA or CEL | -
MAR03567 | cholesterol-ester-13-docose + H2O -> cholesterol + cis-erucic acid + H+ | lysosome | 3.1.1.13 | LIPA or CEL | -
MAR03568 | cholesterol-ester-11-docose + H2O -> cholesterol + cis-cetoleic acid + H+ | lysosome | 3.1.1.13 | LIPA or CEL | -
MAR03569 | cholesterol-ester-trico + H2O -> cholesterol + H+ + tricosanoic acid | lysosome | 3.1.1.13 | LIPA or CEL | -
MAR03570 | cholesterol-ester-tetraco + H2O -> cholesterol + H+ + lignocerate | lysosome | 3.1.1.13 | LIPA or CEL | -
MAR03571 | cholesterol-ester-15-tetra + H2O -> cholesterol + H+ + nervonic acid | lysosome | 3.1.1.13 | LIPA or CEL | -
MAR03572 | cholesterol-ester-hexacosa + H2O -> cerotic acid + cholesterol + H+ | lysosome | 3.1.1.13 | LIPA or CEL | -
MAR03573 | cholesterol-ester-hexecose + H2O -> cholesterol + H+ + ximenic acid | lysosome | 3.1.1.13 | LIPA or CEL | -
MAR03574 | cholesterol-ester-linolen + H2O -> cholesterol + H+ + linolenate | lysosome | 3.1.1.13 | LIPA or CEL | -
MAR03575 | cholesterol-ester-6,9,12,15-octa + H2O -> cholesterol + H+ + stearidonic acid | lysosome | 3.1.1.13 | LIPA or CEL | -
MAR03576 | cholesterol-ester-8,11,14,17-eico + H2O -> cholesterol + H+ + omega-3-arachidonic acid | lysosome | 3.1.1.13 | LIPA or CEL | -
MAR03577 | cholesterol-ester-5,8,11,14,17-eico + H2O -> cholesterol + EPA + H+ | lysosome | 3.1.1.13 | LIPA or CEL | -
MAR03578 | cholesterol-ester-7,10,13,16,19-docosa + H2O -> cholesterol + DPA + H+ | lysosome | 3.1.1.13 | LIPA or CEL | -
MAR03579 | cholesterol-ester-9,12,15,18,21-tetra + H2O -> (9Z,12Z,15Z,18Z,21Z)-TPA + cholesterol + H+ | lysosome | 3.1.1.13 | LIPA or CEL | -
MAR03580 | cholesterol-ester-6,9,12,15,18,21-tetra + H2O -> (6Z,9Z,12Z,15Z,18Z,21Z)-THA + cholesterol + H+ | lysosome | 3.1.1.13 | LIPA or CEL | -
MAR03581 | cholesterol-ester-4,7,10,13,16,19-doco + H2O -> cholesterol + DHA + H+ | lysosome | 3.1.1.13 | LIPA or CEL | -
MAR03582 | cholesterol-ester-11,14,17-eico + H2O -> (11Z,14Z,17Z)-eicosatrienoic acid + cholesterol + H+ | lysosome | 3.1.1.13 | LIPA or CEL | -
MAR03583 | cholesterol-ester-13,16,19-doco + H2O -> 13,16,19-docosatrienoic acid + cholesterol + H+ | lysosome | 3.1.1.13 | LIPA or CEL | -
MAR03584 | cholesterol-ester-10,13,16,19-docosa + H2O -> 10,13,16,19-docosatetraenoic acid + cholesterol + H+ | lysosome | 3.1.1.13 | LIPA or CEL | -
MAR03585 | cholesterol-ester-12,15,18,21-tetracosa + H2O -> 12,15,18,21-tetracosatetraenoic acid + cholesterol + H+ | lysosome | 3.1.1.13 | LIPA or CEL | -
MAR03586 | cholesterol-ester-lin + H2O -> cholesterol + H+ + linoleate | lysosome | 3.1.1.13 | LIPA or CEL | 11230747, 8112342
MAR03587 | cholesterol-ester-gamma-lin + H2O -> cholesterol + gamma-linolenate + H+ | lysosome | 3.1.1.13 | LIPA or CEL | -
MAR03588 | cholesterol-ester-dihomo-gamma + H2O -> cholesterol + dihomo-gamma-linolenate + H+ | lysosome | 3.1.1.13 | LIPA or CEL | -
MAR03589 | cholesterol-ester-arach + H2O -> arachidonate + cholesterol + H+ | lysosome | 3.1.1.13 | LIPA or CEL | 11230747, 8112342
MAR03590 | cholesterol-ester-7,10,13,16-docosa + H2O -> adrenic acid + cholesterol + H+ | lysosome | 3.1.1.13 | LIPA or CEL | -
MAR03591 | cholesterol-ester-9,12,15,18-tetraco + H2O -> (9Z,12Z,15Z,18Z)-TTA + cholesterol + H+ | lysosome | 3.1.1.13 | LIPA or CEL | -
MAR03592 | cholesterol-ester-6,9,12,15,18-tetraco + H2O -> (6Z,9Z,12Z,15Z,18Z)-TPA + cholesterol + H+ | lysosome | 3.1.1.13 | LIPA or CEL | -
MAR03593 | cholesterol-ester-4,7,10,13,16-docosa + H2O -> (4Z,7Z,10Z,13Z,16Z)-DPA + cholesterol + H+ | lysosome | 3.1.1.13 | LIPA or CEL | -
MAR03594 | cholesterol-ester-11,14-eicosa + H2O -> (11Z,14Z)-eicosadienoic acid + cholesterol + H+ | lysosome | 3.1.1.13 | LIPA or CEL | -
MAR03595 | cholesterol-ester-13,16-docosa + H2O -> (13Z,16Z)-docosadienoic acid + cholesterol + H+ | lysosome | 3.1.1.13 | LIPA or CEL | -
MAR03596 | cholesterol-ester-10,13,16-docosa + H2O -> 10,13,16-docosatriynoic acid + cholesterol + H+ | lysosome | 3.1.1.13 | LIPA or CEL | -
MAR03625 | cholesterol + lauroyl-CoA -> cholesterol-ester-laur + CoA | endoplasmic reticulum | 2.3.1.26 | SOAT1 or SOAT2 | - Closed in the default model.
MAR03684 | cholesterol-ester-laur + H2O -> cholesterol + H+ + lauric acid | endoplasmic reticulum | 3.1.1.13 | LIPA or CEL | - Closed in the default model.
MAR03626 | cholesterol + tridecanoyl-CoA -> cholesterol-ester-tridec + CoA | endoplasmic reticulum | 2.3.1.26 | SOAT1 or SOAT2 | - Closed in the default model.
MAR03685 | cholesterol-ester-tridec + H2O -> cholesterol + H+ + tridecylic acid | endoplasmic reticulum | 3.1.1.13 | LIPA or CEL | - Closed in the default model.
MAR03627 | cholesterol + myristoyl-CoA -> cholesterol-ester-myrist + CoA | endoplasmic reticulum | 2.3.1.26 | SOAT1 or SOAT2 | - Closed in the default model.
MAR03686 | cholesterol-ester-myrist + H2O -> cholesterol + H+ + myristic acid | endoplasmic reticulum | 3.1.1.13 | LIPA or CEL | - Closed in the default model.
MAR03628 | (9E)-tetradecenoyl-CoA + cholesterol -> cholesterol-ester-9-tetrade + CoA | endoplasmic reticulum | 2.3.1.26 | SOAT1 or SOAT2 | - Closed in the default model.
MAR03687 | cholesterol-ester-9-tetrade + H2O -> (9E)-tetradecenoic acid + cholesterol + H+ | endoplasmic reticulum | 3.1.1.13 | LIPA or CEL | - Closed in the default model.
MAR03629 | (7Z)-tetradecenoyl-CoA + cholesterol -> cholesterol-ester-7-tetrade + CoA | endoplasmic reticulum | 2.3.1.26 | SOAT1 or SOAT2 | - Closed in the default model.
MAR03688 | cholesterol-ester-7-tetrade + H2O -> (7Z)-tetradecenoic acid + cholesterol + H+ | endoplasmic reticulum | 3.1.1.13 | LIPA or CEL | - Closed in the default model.
MAR03630 | 5-tetradecenoyl-CoA + cholesterol -> cholesterol-ester-5-tetra + CoA | endoplasmic reticulum | 2.3.1.26 | SOAT1 or SOAT2 | - Closed in the default model.
MAR03689 | cholesterol-ester-5-tetra + H2O -> cholesterol + H+ + physeteric acid | endoplasmic reticulum | 3.1.1.13 | LIPA or CEL | - Closed in the default model.
MAR03631 | cholesterol + pentadecanoyl-CoA -> cholesterol-ester-penta + CoA | endoplasmic reticulum | 2.3.1.26 | SOAT1 or SOAT2 | - Closed in the default model.
MAR03690 | cholesterol-ester-penta + H2O -> cholesterol + H+ + pentadecylic acid | endoplasmic reticulum | 3.1.1.13 | LIPA or CEL | - Closed in the default model.
MAR03632 | cholesterol + palmitoyl-CoA -> cholesterol-ester-palm + CoA | endoplasmic reticulum | 2.3.1.26 | SOAT1 or SOAT2 | 2760547, 7822296, 9242919 Closed in the default model.
MAR03691 | cholesterol-ester-palm + H2O -> cholesterol + H+ + palmitate | endoplasmic reticulum | 3.1.1.13 | LIPA or CEL | 11230747, 8112342 Closed in the default model.
MAR03633 | 7-hexadecenoyl-CoA + cholesterol -> cholesterol-ester-7-hexa + CoA | endoplasmic reticulum | 2.3.1.26 | SOAT1 or SOAT2 | - Closed in the default model.
MAR03692 | cholesterol-ester-7-hexa + H2O -> 7-palmitoleic acid + cholesterol + H+ | endoplasmic reticulum | 3.1.1.13 | LIPA or CEL | - Closed in the default model.
MAR03634 | cholesterol + palmitoleoyl-CoA -> cholesterol-ester-palmn + CoA | endoplasmic reticulum | 2.3.1.26 | SOAT1 or SOAT2 | 2760547, 7822296, 9242919 Closed in the default model.
MAR03693 | cholesterol-ester-palmn + H2O -> cholesterol + H+ + palmitolate | endoplasmic reticulum | 3.1.1.13 | LIPA or CEL | 11230747, 8112342 Closed in the default model.
MAR03635 | cholesterol + heptadecanoyl-CoA -> cholesterol-ester-hepta + CoA | endoplasmic reticulum | 2.3.1.26 | SOAT1 or SOAT2 | - Closed in the default model.
MAR03694 | cholesterol-ester-hepta + H2O -> cholesterol + H+ + margaric acid | endoplasmic reticulum | 3.1.1.13 | LIPA or CEL | - Closed in the default model.
MAR03636 | (10Z)-heptadecenoyl-CoA + cholesterol -> cholesterol-ester-10-hepta + CoA | endoplasmic reticulum | 2.3.1.26 | SOAT1 or SOAT2 | - Closed in the default model.
MAR03695 | cholesterol-ester-10-hepta + H2O -> (10Z)-heptadecenoic acid + cholesterol + H+ | endoplasmic reticulum | 3.1.1.13 | LIPA or CEL | - Closed in the default model.
MAR03637 | 9-heptadecenoyl-CoA + cholesterol -> cholesterol-ester-9-heptade + CoA | endoplasmic reticulum | 2.3.1.26 | SOAT1 or SOAT2 | - Closed in the default model.
MAR03696 | cholesterol-ester-9-heptade + H2O -> 9-heptadecylenic acid + cholesterol + H+ | endoplasmic reticulum | 3.1.1.13 | LIPA or CEL | - Closed in the default model.
MAR03638 | cholesterol + stearoyl-CoA -> cholesterol-ester-stea + CoA | endoplasmic reticulum | 2.3.1.26 | SOAT1 or SOAT2 | 2760547, 7822296, 9242919 Closed in the default model.
MAR03697 | cholesterol-ester-stea + H2O -> cholesterol + H+ + stearate | endoplasmic reticulum | 3.1.1.13 | LIPA or CEL | 11230747, 8112342 Closed in the default model.
MAR03639 | (13Z)-octadecenoyl-CoA + cholesterol -> cholesterol-ester-13-octade + CoA | endoplasmic reticulum | 2.3.1.26 | SOAT1 or SOAT2 | - Closed in the default model.
MAR03698 | cholesterol-ester-13-octade + H2O -> (13Z)-octadecenoic acid + cholesterol + H+ | endoplasmic reticulum | 3.1.1.13 | LIPA or CEL | - Closed in the default model.
MAR03640 | cholesterol + cis-vaccenoyl-CoA -> cholesterol-ester-cis-vac + CoA | endoplasmic reticulum | 2.3.1.26 | SOAT1 or SOAT2 | - Closed in the default model.
MAR03699 | cholesterol-ester-cis-vac + H2O -> cholesterol + cis-vaccenic acid + H+ | endoplasmic reticulum | 3.1.1.13 | LIPA or CEL | - Closed in the default model.
MAR03641 | cholesterol + oleoyl-CoA -> cholesterol-ester-ol + CoA | endoplasmic reticulum | 2.3.1.26 | SOAT1 or SOAT2 | 2760547, 7822296, 9242919 Closed in the default model.
MAR03700 | cholesterol-ester-ol + H2O -> cholesterol + H+ + oleate | endoplasmic reticulum | 3.1.1.13 | LIPA or CEL | 11230747, 8112342 Closed in the default model.
MAR03642 | (9E)-octadecenoyl-CoA + cholesterol -> cholesterol-ester-9-octa + CoA | endoplasmic reticulum | 2.3.1.26 | SOAT1 or SOAT2 | - Closed in the default model.
MAR03701 | cholesterol-ester-9-octa + H2O -> cholesterol + elaidate + H+ | endoplasmic reticulum | 3.1.1.13 | LIPA or CEL | - Closed in the default model.
MAR03643 | (7Z)-octadecenoyl-CoA + cholesterol -> cholesterol-ester-7-octade + CoA | endoplasmic reticulum | 2.3.1.26 | SOAT1 or SOAT2 | - Closed in the default model.
MAR03644 | (6Z,9Z)-octadecadienoyl-CoA + cholesterol -> cholesterol-ester-6,9-octa + CoA | endoplasmic reticulum | 2.3.1.26 | SOAT1 or SOAT2 | - Closed in the default model.
MAR03703 | cholesterol-ester-6,9-octa + H2O -> (6Z,9Z)-octadecadienoic acid + cholesterol + H+ | endoplasmic reticulum | 3.1.1.13 | LIPA or CEL | - Closed in the default model.
MAR03645 | cholesterol + nonadecanoyl-CoA -> cholesterol-ester-nanode + CoA | endoplasmic reticulum | 2.3.1.26 | SOAT1 or SOAT2 | - Closed in the default model.
MAR03704 | cholesterol-ester-nanode + H2O -> cholesterol + H+ + nonadecylic acid | endoplasmic reticulum | 3.1.1.13 | LIPA or CEL | - Closed in the default model.
MAR03646 | cholesterol + eicosanoyl-CoA -> cholesterol-ester-eico + CoA | endoplasmic reticulum | 2.3.1.26 | SOAT1 or SOAT2 | - Closed in the default model.
MAR03705 | cholesterol-ester-eico + H2O -> cholesterol + eicosanoate + H+ | endoplasmic reticulum | 3.1.1.13 | LIPA or CEL | - Closed in the default model.
MAR03647 | (13Z)-eicosenoyl-CoA + cholesterol -> cholesterol-ester-13-eicose + CoA | endoplasmic reticulum | 2.3.1.26 | SOAT1 or SOAT2 | - Closed in the default model.
MAR03706 | cholesterol-ester-13-eicose + H2O -> (13Z)-eicosenoic acid + cholesterol + H+ | endoplasmic reticulum | 3.1.1.13 | LIPA or CEL | - Closed in the default model.
MAR03648 | (11Z)-eicosenoyl-CoA + cholesterol -> cholesterol-ester-11-eico + CoA | endoplasmic reticulum | 2.3.1.26 | SOAT1 or SOAT2 | - Closed in the default model.
MAR03707 | cholesterol-ester-11-eico + H2O -> cholesterol + cis-gondoic acid + H+ | endoplasmic reticulum | 3.1.1.13 | LIPA or CEL | - Closed in the default model.
MAR03649 | 9-eicosenoyl-CoA + cholesterol -> cholesterol-ester-9-eicose + CoA | endoplasmic reticulum | 2.3.1.26 | SOAT1 or SOAT2 | - Closed in the default model.
MAR03708 | cholesterol-ester-9-eicose + H2O -> 9-eicosenoic acid + cholesterol + H+ | endoplasmic reticulum | 3.1.1.13 | LIPA or CEL | - Closed in the default model.
MAR03650 | (8Z,11Z)-eicosadienoyl-CoA + cholesterol -> cholesterol-ester-8,11-eico + CoA | endoplasmic reticulum | 2.3.1.26 | SOAT1 or SOAT2 | - Closed in the default model.
MAR03709 | cholesterol-ester-8,11-eico + H2O -> 8,11-eicosadienoic acid + cholesterol + H+ | endoplasmic reticulum | 3.1.1.13 | LIPA or CEL | - Closed in the default model.
MAR03651 | (5Z,8Z,11Z)-eicosatrienoyl-CoA + cholesterol -> cholesterol-ester-5,8,11-eico + CoA | endoplasmic reticulum | 2.3.1.26 | SOAT1 or SOAT2 | - Closed in the default model.
MAR03710 | cholesterol-ester-5,8,11-eico + H2O -> cholesterol + H+ + mead acid | endoplasmic reticulum | 3.1.1.13 | LIPA or CEL | - Closed in the default model.
MAR03652 | cholesterol + heneicosanoyl-CoA -> cholesterol-ester-heneico + CoA | endoplasmic reticulum | 2.3.1.26 | SOAT1 or SOAT2 | - Closed in the default model.
MAR03711 | cholesterol-ester-heneico + H2O -> cholesterol + H+ + henicosanoic acid | endoplasmic reticulum | 3.1.1.13 | LIPA or CEL | - Closed in the default model.
MAR03653 | cholesterol + docosanoyl-CoA -> cholesterol-ester-docosa + CoA | endoplasmic reticulum | 2.3.1.26 | SOAT1 or SOAT2 | - Closed in the default model.
MAR03712 | cholesterol-ester-docosa + H2O -> behenic acid + cholesterol + H+ | endoplasmic reticulum | 3.1.1.13 | LIPA or CEL | - Closed in the default model.
MAR03654 | (13Z)-docosenoyl-CoA + cholesterol -> cholesterol-ester-13-docose + CoA | endoplasmic reticulum | 2.3.1.26 | SOAT1 or SOAT2 | - Closed in the default model.
MAR03713 | cholesterol-ester-13-docose + H2O -> cholesterol + cis-erucic acid + H+ | endoplasmic reticulum | 3.1.1.13 | LIPA or CEL | - Closed in the default model.
MAR03655 | (11Z)-docosenoyl-CoA + cholesterol -> cholesterol-ester-11-docose + CoA | endoplasmic reticulum | 2.3.1.26 | SOAT1 or SOAT2 | - Closed in the default model.
MAR03714 | cholesterol-ester-11-docose + H2O -> cholesterol + cis-cetoleic acid + H+ | endoplasmic reticulum | 3.1.1.13 | LIPA or CEL | - Closed in the default model.
MAR03656 | cholesterol + tricosanoyl-CoA -> cholesterol-ester-trico + CoA | endoplasmic reticulum | 2.3.1.26 | SOAT1 or SOAT2 | - Closed in the default model.
MAR03715 | cholesterol-ester-trico + H2O -> cholesterol + H+ + tricosanoic acid | endoplasmic reticulum | 3.1.1.13 | LIPA or CEL | - Closed in the default model.
MAR03657 | cholesterol + tetracosanoyl-CoA -> cholesterol-ester-tetraco + CoA | endoplasmic reticulum | 2.3.1.26 | SOAT1 or SOAT2 | - Closed in the default model.
MAR03716 | cholesterol-ester-tetraco + H2O -> cholesterol + H+ + lignocerate | endoplasmic reticulum | 3.1.1.13 | LIPA or CEL | - Closed in the default model.
MAR03658 | (15Z)-tetracosenoyl-CoA + cholesterol -> cholesterol-ester-15-tetra + CoA | endoplasmic reticulum | 2.3.1.26 | SOAT1 or SOAT2 | - Closed in the default model.
MAR03717 | cholesterol-ester-15-tetra + H2O -> cholesterol + H+ + nervonic acid | endoplasmic reticulum | 3.1.1.13 | LIPA or CEL | - Closed in the default model.
MAR03659 | cholesterol + hexacosanoyl-CoA -> cholesterol-ester-hexacosa + CoA | endoplasmic reticulum | 2.3.1.26 | SOAT1 or SOAT2 | - Closed in the default model.
MAR03718 | cholesterol-ester-hexacosa + H2O -> cerotic acid + cholesterol + H+ | endoplasmic reticulum | 3.1.1.13 | LIPA or CEL | - Closed in the default model.
MAR03660 | cholesterol + hexacosenoyl-CoA -> cholesterol-ester-hexecose + CoA | endoplasmic reticulum | 2.3.1.26 | SOAT1 or SOAT2 | - Closed in the default model.
MAR03719 | cholesterol-ester-hexecose + H2O -> cholesterol + H+ + ximenic acid | endoplasmic reticulum | 3.1.1.13 | LIPA or CEL | - Closed in the default model.
MAR03661 | cholesterol + linolenoyl-CoA -> cholesterol-ester-linolen + CoA | endoplasmic reticulum | 2.3.1.26 | SOAT1 or SOAT2 | 2760547, 7822296, 9242919 Closed in the default model.
MAR03720 | cholesterol-ester-linolen + H2O -> cholesterol + H+ + linolenate | endoplasmic reticulum | 3.1.1.13 | LIPA or CEL | 11230747, 8112342 Closed in the default model.
MAR03662 | (6Z,9Z,12Z,15Z)-octadecatetraenoyl-CoA + cholesterol -> cholesterol-ester-6,9,12,15-octa + CoA | endoplasmic reticulum | 2.3.1.26 | SOAT1 or SOAT2 | - Closed in the default model.
MAR03721 | cholesterol-ester-6,9,12,15-octa + H2O -> cholesterol + H+ + stearidonic acid | endoplasmic reticulum | 3.1.1.13 | LIPA or CEL | - Closed in the default model.
MAR03663 | (8Z,11Z,14Z,17Z)-eicosatetraenoyl-CoA + cholesterol -> cholesterol-ester-8,11,14,17-eico + CoA | endoplasmic reticulum | 2.3.1.26 | SOAT1 or SOAT2 | - Closed in the default model.
MAR03722 | cholesterol-ester-8,11,14,17-eico + H2O -> cholesterol + H+ + omega-3-arachidonic acid | endoplasmic reticulum | 3.1.1.13 | LIPA or CEL | - Closed in the default model.
MAR03664 | (5Z,8Z,11Z,14Z,17Z)-eicosapentaenoyl-CoA + cholesterol -> cholesterol-ester-5,8,11,14,17-eico + CoA | endoplasmic reticulum | 2.3.1.26 | SOAT1 or SOAT2 | - Closed in the default model.
MAR03723 | cholesterol-ester-5,8,11,14,17-eico + H2O -> cholesterol + EPA + H+ | endoplasmic reticulum | 3.1.1.13 | LIPA or CEL | - Closed in the default model.
MAR03665 | (7Z,10Z,13Z,16Z,19Z)-docosapentaenoyl-CoA + cholesterol -> cholesterol-ester-7,10,13,16,19-docosa + CoA | endoplasmic reticulum | 2.3.1.26 | SOAT1 or SOAT2 | - Closed in the default model.
MAR03724 | cholesterol-ester-7,10,13,16,19-docosa + H2O -> cholesterol + DPA + H+ | endoplasmic reticulum | 3.1.1.13 | LIPA or CEL | - Closed in the default model.
MAR03666 | (9Z,12Z,15Z,18Z,21Z)-tetracosapentaenoyl-CoA + cholesterol -> cholesterol-ester-9,12,15,18,21-tetra + CoA | endoplasmic reticulum | 2.3.1.26 | SOAT1 or SOAT2 | - Closed in the default model.
MAR03725 | cholesterol-ester-9,12,15,18,21-tetra + H2O -> (9Z,12Z,15Z,18Z,21Z)-TPA + cholesterol + H+ | endoplasmic reticulum | 3.1.1.13 | LIPA or CEL | - Closed in the default model.
MAR03667 | (6Z,9Z,12Z,15Z,18Z,21Z)-tetracosahexaenoyl-CoA + cholesterol -> cholesterol-ester-6,9,12,15,18,21-tetra + CoA | endoplasmic reticulum | 2.3.1.26 | SOAT1 or SOAT2 | - Closed in the default model.
MAR03726 | cholesterol-ester-6,9,12,15,18,21-tetra + H2O -> (6Z,9Z,12Z,15Z,18Z,21Z)-THA + cholesterol + H+ | endoplasmic reticulum | 3.1.1.13 | LIPA or CEL | - Closed in the default model.
MAR03668 | (4Z,7Z,10Z,13Z,16Z,19Z)-docosahexaenoyl-CoA + cholesterol -> cholesterol-ester-4,7,10,13,16,19-doco + CoA | endoplasmic reticulum | 2.3.1.26 | SOAT1 or SOAT2 | - Closed in the default model.
MAR03727 | cholesterol-ester-4,7,10,13,16,19-doco + H2O -> cholesterol + DHA + H+ | endoplasmic reticulum | 3.1.1.13 | LIPA or CEL | - Closed in the default model.
MAR03669 | (11Z,14Z,17Z)-eicosatrienoyl-CoA + cholesterol -> cholesterol-ester-11,14,17-eico + CoA | endoplasmic reticulum | 2.3.1.26 | SOAT1 or SOAT2 | - Closed in the default model.
MAR03728 | cholesterol-ester-11,14,17-eico + H2O -> (11Z,14Z,17Z)-eicosatrienoic acid + cholesterol + H+ | endoplasmic reticulum | 3.1.1.13 | LIPA or CEL | - Closed in the default model.
MAR03670 | 13,16,19-docosatrienoyl-CoA + cholesterol -> cholesterol-ester-13,16,19-doco + CoA | endoplasmic reticulum | 2.3.1.26 | SOAT1 or SOAT2 | - Closed in the default model.
MAR03729 | cholesterol-ester-13,16,19-doco + H2O -> 13,16,19-docosatrienoic acid + cholesterol + H+ | endoplasmic reticulum | 3.1.1.13 | LIPA or CEL | - Closed in the default model.
MAR03671 | 10,13,16,19-docosatetraenoyl-CoA + cholesterol -> cholesterol-ester-10,13,16,19-docosa + CoA | endoplasmic reticulum | 2.3.1.26 | SOAT1 or SOAT2 | - Closed in the default model.
MAR03672 | 12,15,18,21-tetracosatetraenoyl-CoA + cholesterol -> cholesterol-ester-12,15,18,21-tetracosa + CoA | endoplasmic reticulum | 2.3.1.26 | SOAT1 or SOAT2 | - Closed in the default model.
MAR03673 | cholesterol + linoleoyl-CoA -> cholesterol-ester-lin + CoA | endoplasmic reticulum | 2.3.1.26 | SOAT1 or SOAT2 | 2760547, 7822296, 9242919 Closed in the default model.
MAR03732 | cholesterol-ester-lin + H2O -> cholesterol + H+ + linoleate | endoplasmic reticulum | 3.1.1.13 | LIPA or CEL | 11230747, 8112342 Closed in the default model.
MAR03674 | cholesterol + gamma-linolenoyl-CoA -> cholesterol-ester-gamma-lin + CoA | endoplasmic reticulum | 2.3.1.26 | SOAT1 or SOAT2 | 2760547, 7822296, 9242919 Closed in the default model.
MAR03733 | cholesterol-ester-gamma-lin + H2O -> cholesterol + gamma-linolenate + H+ | endoplasmic reticulum | 3.1.1.13 | LIPA or CEL | 11230747, 8112342 Closed in the default model.
MAR03675 | cholesterol + dihomo-gamma-linolenoyl-CoA -> cholesterol-ester-dihomo-gamma + CoA | endoplasmic reticulum | 2.3.1.26 | SOAT1 or SOAT2 | - Closed in the default model.
MAR03734 | cholesterol-ester-dihomo-gamma + H2O -> cholesterol + dihomo-gamma-linolenate + H+ | endoplasmic reticulum | 3.1.1.13 | LIPA or CEL | - Closed in the default model.
MAR03676 | arachidonyl-CoA + cholesterol -> cholesterol-ester-arach + CoA | endoplasmic reticulum | 2.3.1.26 | SOAT1 or SOAT2 | 2760547, 7822296, 9242919 Closed in the default model.
MAR03735 | cholesterol-ester-arach + H2O -> arachidonate + cholesterol + H+ | endoplasmic reticulum | 3.1.1.13 | LIPA or CEL | 11230747, 8112342 Closed in the default model.
MAR03677 | (7Z,10Z,13Z,16Z)-docosatetraenoyl-CoA + cholesterol -> cholesterol-ester-7,10,13,16-docosa + CoA | endoplasmic reticulum | 2.3.1.26 | SOAT1 or SOAT2 | - Closed in the default model.
MAR03736 | cholesterol-ester-7,10,13,16-docosa + H2O -> adrenic acid + cholesterol + H+ | endoplasmic reticulum | 3.1.1.13 | LIPA or CEL | - Closed in the default model.
MAR03678 | (9Z,12Z,15Z,18Z)-tetracosatetraenoyl-CoA + cholesterol -> cholesterol-ester-9,12,15,18-tetraco + CoA | endoplasmic reticulum | 2.3.1.26 | SOAT1 or SOAT2 | - Closed in the default model.
MAR03737 | cholesterol-ester-9,12,15,18-tetraco + H2O -> (9Z,12Z,15Z,18Z)-TTA + cholesterol + H+ | endoplasmic reticulum | 3.1.1.13 | LIPA or CEL | - Closed in the default model.
MAR03679 | (6Z,9Z,12Z,15Z,18Z)-tetracosapentaenoyl-CoA + cholesterol -> cholesterol-ester-6,9,12,15,18-tetraco + CoA | endoplasmic reticulum | 2.3.1.26 | SOAT1 or SOAT2 | - Closed in the default model.
MAR03738 | cholesterol-ester-6,9,12,15,18-tetraco + H2O -> (6Z,9Z,12Z,15Z,18Z)-TPA + cholesterol + H+ | endoplasmic reticulum | 3.1.1.13 | LIPA or CEL | - Closed in the default model.
MAR03680 | (4Z,7Z,10Z,13Z,16Z)-docosapentaenoyl-CoA + cholesterol -> cholesterol-ester-4,7,10,13,16-docosa + CoA | endoplasmic reticulum | 2.3.1.26 | SOAT1 or SOAT2 | - Closed in the default model.
MAR03739 | cholesterol-ester-4,7,10,13,16-docosa + H2O -> (4Z,7Z,10Z,13Z,16Z)-DPA + cholesterol + H+ | endoplasmic reticulum | 3.1.1.13 | LIPA or CEL | - Closed in the default model.
MAR03681 | (11Z,14Z)-eicosadienoyl-CoA + cholesterol -> cholesterol-ester-11,14-eicosa + CoA | endoplasmic reticulum | 2.3.1.26 | SOAT1 or SOAT2 | - Closed in the default model.
MAR03740 | cholesterol-ester-11,14-eicosa + H2O -> (11Z,14Z)-eicosadienoic acid + cholesterol + H+ | endoplasmic reticulum | 3.1.1.13 | LIPA or CEL | - Closed in the default model.
MAR03682 | (13Z,16Z)-docosadienoyl-CoA + cholesterol -> cholesterol-ester-13,16-docosa + CoA | endoplasmic reticulum | 2.3.1.26 | SOAT1 or SOAT2 | - Closed in the default model.
MAR03741 | cholesterol-ester-13,16-docosa + H2O -> (13Z,16Z)-docosadienoic acid + cholesterol + H+ | endoplasmic reticulum | 3.1.1.13 | LIPA or CEL | - Closed in the default model.
MAR03683 | 10,13,16-docosatrienoyl-CoA + cholesterol -> cholesterol-ester-10,13,16-docosa + CoA | endoplasmic reticulum | 2.3.1.26 | SOAT1 or SOAT2 | - Closed in the default model.

Subsystem: Formation and hydrolysis of cholesterol esters